A KEGG organism pathway
Organism: Thermaerobacter sp. PB12/4term (Prokaryotes > Bacteria > Clostridia > Thermaerobacter)
The steps and any description are KEGG's general ones. This genome's genes are matched to them by orthology.

Reaction sequence 1 (genes listed for only part of it)
1. 5-Phospho-alpha-D-ribose 1-diphosphate <=> 1-(5-Phospho-D-ribosyl)-ATP. 1-(5-Phospho-D-ribosyl)-ATP + Diphosphate <=> ATP + 5-Phospho-alpha-D-ribose 1-diphosphate (R01071, EC 2.4.2.17). Catalysed by ATP phosphoribosyltransferase: DYI95_002765; ATP phosphoribosyltransferase regulatory subunit: DYI95_002770.
2. 1-(5-Phospho-D-ribosyl)-ATP => Phosphoribosyl-AMP. 1-(5-Phospho-D-ribosyl)-ATP + H2O <=> Phosphoribosyl-AMP + Diphosphate (R04035, EC 3.6.1.31). Catalysed by phosphoribosyl-AMP cyclohydrolase / phosphoribosyl-ATP pyrophosphohydrolase: DYI95_002735; phosphoribosyl-ATP pyrophosphohydrolase / phosphoribosyl-AMP cyclohydrolase / histidinol dehydrogenase: hisD (DYI95_002760).
3. Phosphoribosyl-AMP => 5-(5-Phospho-D-ribosylaminoformimino)-1-(5-phosphoribosyl)-imidazole-4-carboxamide. Phosphoribosyl-AMP + H2O <=> 5-(5-Phospho-D-ribosylaminoformimino)-1-(5-phosphoribosyl)-imidazole-4-carboxamide (R04037, EC 3.5.4.19). Catalysed by phosphoribosyl-AMP cyclohydrolase / phosphoribosyl-ATP pyrophosphohydrolase: DYI95_002735; phosphoribosyl-ATP pyrophosphohydrolase / phosphoribosyl-AMP cyclohydrolase / histidinol dehydrogenase: hisD.
4. 5-(5-Phospho-D-ribosylaminoformimino)-1-(5-phosphoribosyl)-imidazole-4-carboxamide <=> N-(5'-Phospho-D-1'-ribulosylformimino)-5-amino-1-(5''-phospho-D-ribosyl)-4-imidazolecarboxamide (R04640, EC 5.3.1.16). Catalysed by phosphoribosylformimino-5-aminoimidazole carboxamide ribotide isomerase: hisA (DYI95_002745).
5. N-(5'-Phospho-D-1'-ribulosylformimino)-5-amino-1-(5''-phospho-D-ribosyl)-4-imidazolecarboxamide => D-erythro-1-(Imidazol-4-yl)glycerol 3-phosphate. N-(5'-Phospho-D-1'-ribulosylformimino)-5-amino-1-(5''-phospho-D-ribosyl)-4-imidazolecarboxamide + L-Glutamine <=> D-erythro-1-(Imidazol-4-yl)glycerol 3-phosphate + 1-(5'-Phosphoribosyl)-5-amino-4-imidazolecarboxamide + L-Glutamate (R04558, EC 4.3.2.10). Catalysed by imidazole glycerol-phosphate synthase subunit HisF: hisF (DYI95_002740); imidazole glycerol-phosphate synthase subunit HisH: hisH (DYI95_002750).
6. D-erythro-1-(Imidazol-4-yl)glycerol 3-phosphate => 3-(Imidazol-4-yl)-2-oxopropyl phosphate. D-erythro-1-(Imidazol-4-yl)glycerol 3-phosphate <=> 3-(Imidazol-4-yl)-2-oxopropyl phosphate + H2O (R03457, EC 4.2.1.19). Catalysed by imidazoleglycerol-phosphate dehydratase: DYI95_002755.
7. 3-(Imidazol-4-yl)-2-oxopropyl phosphate <=> L-Histidinol phosphate. Reaction R03243. No gene is listed for this step.
8. L-Histidinol phosphate => L-Histidinol. L-Histidinol phosphate + H2O <=> L-Histidinol + Orthophosphate (R03013, EC 3.1.3.15). Catalysed by histidinol-phosphatase (PHP family): DYI95_002620.
9. L-Histidinol => L-Histidinal. L-Histidinol + NAD+ <=> L-Histidinal + NADH + H+ (R03012, EC 1.1.1.23). Catalysed by phosphoribosyl-ATP pyrophosphohydrolase / phosphoribosyl-AMP cyclohydrolase / histidinol dehydrogenase: hisD.
10. L-Histidinal => L-Histidine. L-Histidinal + H2O + NAD+ <=> L-Histidine + NADH + H+ (R01163, EC 1.1.1.23). Catalysed by phosphoribosyl-ATP pyrophosphohydrolase / phosphoribosyl-AMP cyclohydrolase / histidinol dehydrogenase: hisD.

Reaction sequence 2 (genes listed for only part of it)
1. L-Histidine => Urocanate. L-Histidine <=> Urocanate + Ammonia (R01168, EC 4.3.1.3). Catalysed by histidine ammonia-lyase: hutH (DYI95_000490).
2. Urocanate => 4-Imidazolone-5-propanoate. 4-Imidazolone-5-propanoate <=> Urocanate + H2O (R02914, EC 4.2.1.49). Catalysed by urocanate hydratase: hutU (DYI95_003125).
3. 4-Imidazolone-5-propanoate => N-Formimino-L-glutamate. 4-Imidazolone-5-propanoate + H2O <=> N-Formimino-L-glutamate (R02288, EC 3.5.2.7). Catalysed by imidazolonepropionase: DYI95_003130.
4. N-Formimino-L-glutamate => N-Formyl-L-glutamate. Reaction R02286. No gene is listed for this step.
5. N-Formyl-L-glutamate => L-Glutamate. Reaction R00525. No gene is listed for this step.

Name of this pathway: Histidine metabolism - Thermaerobacter sp. PB12/4term
KEGG pathway thep00340
Class: Metabolism > Amino acid metabolism
